Phenylpropanoid biosynthesis in Escherichia coli B799
Subsystem of AGORA2 Escherichia coli B799, a genome-scale metabolic model of Escherichia coli B799, version 2.01. It holds 4 reactions and 2 genes.

- Coniferaldehyde + H2O + NADP+ <-> Ferulate + 2 H+ + NADPH in the cytosol. Coniferyl aldehyde:NADP oxidoreductase, encoded by WP_000173200.1 or ESTG_RS07110.
- Coniferaldehyde + H2O + NAD+ <-> Ferulate + 2 H+ + NADH in the cytosol. Coniferyl aldehyde:NAD oxidoreductase, encoded by WP_000173200.1 or ESTG_RS07110.
- H2O + NADP+ + Sinapaldehyde <-> 2 H+ + NADPH + Sinapate in the cytosol. sinapoyl aldehyde:NADP oxidoreductase, encoded by WP_000173200.1 or ESTG_RS07110.
- H2O + NAD+ + Sinapaldehyde <-> 2 H+ + NADH + Sinapate in the cytosol. sinapoyl aldehyde:NAD oxidoreductase, encoded by ESTG_RS07110 or WP_000173200.1.